One subsystem of Phenylobacterium-zucineum (paromita98/RECONSTRUCTION-OF-GENOME-SCALE-METABOLIC-MODEL), a genome-scale metabolic model of Phenylobacterium zucineum: 31 reactions and 21 genes.

1. L-Glutamate:NAD+ oxidoreductase (deaminating), EC 1.4.1.3
   H2O + NAD + L-Glutamate ⇌ H+ + NH3 + NADH + 2-Oxoglutarate  (cytosol)
   Genes: NC_011144_1_3301074_3299749
   KEGG R00243; MetaNetX MNXR100085

2. (S)-3-Hydroxybutanoyl-CoA:NAD+ oxidoreductase, EC 1.1.1.35
   NAD + (S)-3-Hydroxybutyryl-CoA ⇌ H+ + NADH + Acetoacetyl-CoA  (cytosol)
   Genes: NC_011144_1_3649523_3651433
   KEGG R01975; MetaNetX MNXR100541

3. Acetyl-CoA:acetyl-CoA C-acetyltransferase, EC 2.3.1.9
   2 Acetyl-CoA ⇌ CoA + Acetoacetyl-CoA  (cytosol)
   Genes: NC_011144_1_1249111_1247864 or NC_011144_1_2245783_2244569 or NC_011144_1_2677146_2675965 or NC_011144_1_2871891_2870728 or NC_011144_1_3651534_3652730 or NC_011144_1_438655_439815 or NC_011144_1_840349_839177
   KEGG R00238; MetaNetX MNXR95194

4. Acetoacetyl-CoA:acetate CoA-transferase, EC 2.8.3.1, 2.8.3.8
   Acetate + Acetoacetyl-CoA ⇌ Acetyl-CoA + Acetoacetate  (cytosol)
   Genes: NC_011144_1_312706_313386 and NC_011144_1_313412_314047
   KEGG R01359; MetaNetX MNXR95193

5. butanoyl-CoA:acetyl-CoA C-butanoyltransferase, EC 2.3.1.9, 2.3.1.16
   Acetyl-CoA + Butyryl-CoA ⇌ CoA + 3-Oxohexanoyl-CoA  (cytosol)
   Genes: NC_011144_1_3651537_3652730 or NC_011144_1_438649_439815
   KEGG R01177; MetaNetX MNXR95196

6. (S)-Hydroxyhexanoyl-CoA:NAD+ oxidoreductase, EC 1.1.1.35
   NAD + (S)-Hydroxyhexanoyl-CoA ⇌ H+ + NADH + 3-Oxohexanoyl-CoA  (cytosol)
   Genes: NC_011144_1_3649523_3651433
   KEGG R04748; MetaNetX MNXR100543

7. Butanoyl-CoA:acetate CoA-transferase, EC 2.8.3.1, 2.8.3.8
   Acetate + Butyryl-CoA ⇌ Acetyl-CoA + Butyrate  (cytosol)
   Genes: NC_011144_1_312706_313386 and NC_011144_1_313412_314047
   KEGG R01179; MetaNetX MNXR106854

8. 3-hydroxy-5-oxohexanoyl-CoA:acetate CoA-transferase, EC 2.8.3.1, 2.8.3.8
   H+ + Acetyl-CoA + 3-Hydroxy-5-oxohexanoate ⇌ Acetate + 3-Hydroxy-5-oxohexanoyl-CoA  (cytosol)
   Genes: NC_011144_1_312706_313386 and NC_011144_1_313412_314047
   KEGG R07832; MetaNetX MNXR111417

9. Acyl-CoA:acetate CoA-transferase, EC 2.8.3.1, 2.8.3.8
   Acetate + Acyl-CoA → H+ + Acetyl-CoA + Alkanate  (cytosol)
   Genes: NC_011144_1_312706_313386 and NC_011144_1_313412_314047
   KEGG R00393; MetaNetX MNXR106511

10. Acetyl-CoA:hexanoate-CoA transferase, EC 2.8.3.1, 2.8.3.8
   Acetyl-CoA + Hexanoate ⇌ Acetate + Hexanoyl-CoA  (cytosol)
   Genes: NC_011144_1_312706_313386 and NC_011144_1_313412_314047

11. (S)-3-Hydroxybutanoyl-CoA hydro-lyase, EC 4.2.1.150
   (S)-3-Hydroxybutyryl-CoA ⇌ H2O + Crotonyl-CoA  (cytosol)
   KEGG R03026; MetaNetX MNXR97883

12. (3R)-3-Hydroxybutanoyl-CoA hydro-lyase, EC 4.2.1.150
   (R)-3-Hydroxybutanoyl-CoA ⇌ H2O + Crotonyl-CoA  (cytosol)
   KEGG R03027; MetaNetX MNXR107898

13. rxn03874, EC 4.2.1.150
   H+ + H2O + Crotonyl-CoA ⇌ 3-Hydroxybutanoyl-CoA  (cytosol)
   KEGG R05595; MetaNetX MNXR109706

14. Butyryl-CoA dehydrogenase (Etf complex), EC 1.3.1.109
   2 NADH + Crotonyl-CoA + 2 Oxidizedferredoxin → 2 NAD + Butyryl-CoA + 2 Reducedferredoxin  (cytosol)
   Genes: NC_011144_1_1461261_1462418 or NC_011144_1_1885801_1884668 or NC_011144_1_2678619_2677510 or NC_011144_1_2740088_2738955 or NC_011144_1_2898465_2897332 or NC_011144_1_392326_391217 or NC_011144_1_984620_985723

15. (S)-3-Hydroxyhexadecanoyl-CoA:NAD+ oxidoreductase, EC 1.1.1.35
   NAD + (S)-3-Hydroxyhexadecanoyl-CoA ⇌ H+ + NADH + 3-Oxopalmitoyl-CoA  (cytosol)
   Genes: NC_011144_1_3649523_3651433
   KEGG R04737; MetaNetX MNXR100548

16. (S)-3-Hydroxydodecanoyl-CoA:NAD+ oxidoreductase, EC 1.1.1.35
   NAD + (S)-3-Hydroxydodecanoyl-CoA ⇌ H+ + NADH + 3-Oxododecanoyl-CoA  (cytosol)
   Genes: NC_011144_1_3649523_3651433
   KEGG R04741; MetaNetX MNXR100546

17. (S)-Hydroxydecanoyl-CoA:NAD+ oxidoreductase, EC 1.1.1.35
   NAD + (S)-Hydroxydecanoyl-CoA ⇌ H+ + NADH + 3-Oxodecanoyl-CoA  (cytosol)
   Genes: NC_011144_1_3649523_3651433
   KEGG R04743; MetaNetX MNXR100545

18. (S)-Hydroxyoctanoyl-CoA:NAD+ oxidoreductase, EC 1.1.1.35
   NAD + (S)-Hydroxyoctanoyl-CoA ⇌ H+ + NADH + 3-Oxooctanoyl-CoA  (cytosol)
   Genes: NC_011144_1_3649523_3651433
   KEGG R04745; MetaNetX MNXR100544

19. 3alpha,7alpha,24-trihydroxy-5beta-cholestanoyl-CoA:NAD+ oxidoreductase, EC 1.1.1.35
   NAD + 3alpha,7alpha,24-Trihydroxy-5beta-cholestanoyl-CoA ⇌ H+ + NADH + 3alpha,7alpha-Dihydroxy-5beta-24-oxocholestanoyl-CoA  (cytosol)
   Genes: NC_011144_1_3649523_3651433
   KEGG R04810; MetaNetX MNXR109134

20. 3alpha,7alpha,12alpha,24-tetrahydroxy-5beta-cholestanoyl-CoA:NAD+ oxidoreductase, EC 1.1.1.35
   NAD + 3alpha,7alpha,12alpha,24-Tetrahydroxy-5beta-cholestanoyl-CoA ⇌ H+ + NADH + 3alpha,7alpha,12alpha-Trihydroxy-5beta-24-oxocholestanoyl-CoA  (cytosol)
   Genes: NC_011144_1_3649523_3651433
   KEGG R04812; MetaNetX MNXR109136

21. 3alpha,7alpha,12alpha,24-tetrahydroxy-5beta-cholestanoyl-CoA:NAD+ oxidoreductase, EC 1.1.1.35
   NAD + (24R,25R)-3alpha,7alpha,12alpha,24-Tetrahydroxy-5beta-cholestan-26- oyl-CoA ⇌ H+ + NADH + 3alpha,7alpha,12alpha-Trihydroxy-5beta-24-oxocholestanoyl-CoA  (cytosol)
   Genes: NC_011144_1_3649523_3651433

22. (3S)-3-Hydroxyacyl-CoA:NAD+ oxidoreductase, EC 1.1.1.35
   NAD + (Hydroxymethylphenyl)succinyl-CoA ⇌ H+ + NADH + Benzoylsuccinyl-CoA  (cytosol)
   Genes: NC_011144_1_3649523_3651433
   KEGG R05575; MetaNetX MNXR109693

23. (S)-3-hydroxyacyl-CoA:NAD+ oxidoreductase, EC 1.1.1.35
   H+ + NADH + 3-Oxoadipyl-CoA → NAD + (3S)-3-Hydroxyadipyl-CoA  (cytosol)
   Genes: NC_011144_1_3649523_3651433
   KEGG R06941; MetaNetX MNXR100555

24. (3S)-3-Hydroxyacyl-CoA:NAD+ oxidoreductase, EC 1.1.1.35
   NAD + (S)-3-Hydroxyacyl-CoA ⇌ H+ + NADH + 3-Oxoacyl-CoA  (cytosol)
   Genes: NC_011144_1_3649523_3651433
   KEGG R01778; MetaNetX MNXR100551

25. (S)-3-Hydroxytetradecanoyl-CoA:NAD+ oxidoreductase, EC 1.1.1.35
   H+ + NADH + 3-Oxotetradecanoyl-CoA → NAD + (S)-3-Hydroxytetradecanoyl-CoA  (cytosol)
   Genes: NC_011144_1_3649523_3651433
   KEGG R04739; MetaNetX MNXR100547

26. rxn07680, EC 1.1.1.35
   NAD + 3-Hydroxy-OPC8-CoA ⇌ H+ + NADH + 3-Oxo-OPC8-CoA  (cytosol)
   Genes: NC_011144_1_3649523_3651433
   KEGG R07890; MetaNetX MNXR111473

27. rxn07684, EC 1.1.1.35
   NAD + 3-Hydroxy-OPC6-CoA ⇌ H+ + NADH + 3-Oxo-OPC6-CoA  (cytosol)
   Genes: NC_011144_1_3649523_3651433
   KEGG R07894; MetaNetX MNXR111477

28. rxn07688, EC 1.1.1.35
   NAD + 3-Hydroxy-OPC4-CoA ⇌ H+ + NADH + 3-Oxo-OPC4-CoA  (cytosol)
   Genes: NC_011144_1_3649523_3651433
   KEGG R07898; MetaNetX MNXR111481

29. 3-hydroxy-5-methylhex-4-enoyl-CoA:NAD+ oxidoreductase, EC 1.1.1.35
   NAD + 3-Hydroxy-5-methylhex-4-enoyl-CoA ⇌ H+ + NADH + 5-Methyl-3-oxo-4-hexenoyl-CoA  (cytosol)
   Genes: NC_011144_1_3649523_3651433
   KEGG R08094; MetaNetX MNXR111673

30. 3-hydroxyacyl-CoA dehydrogenase (3-oxooctadecanoyl-CoA), EC 1.1.1.35
   NAD + (S)-3-Hydroxyoctadecanoyl-CoA → H+ + NADH + 3-Oxostearoyl-CoA  (cytosol)
   Genes: NC_011144_1_3649523_3651433

31. 3-Hydroxy-2-methylpropanoate:NAD+ oxidoreductase, EC 1.1.1.35
   NAD + (2R)-3-hydroxy-2-methylpropanoate ⇌ H+ + NADH + (2S)-2-methyl-3-oxopropanoate  (cytosol)
   Genes: NC_011144_1_3649523_3651433 or NC_011144_1_1883576_1882701

Genes: NC_011144_1_1249111_1247864, NC_011144_1_2245783_2244569, NC_011144_1_2677146_2675965, NC_011144_1_2871891_2870728, NC_011144_1_3651534_3652730, NC_011144_1_438655_439815, NC_011144_1_840349_839177, NC_011144_1_3301074_3299749, NC_011144_1_3651537_3652730, NC_011144_1_438649_439815, NC_011144_1_312706_313386, NC_011144_1_313412_314047, NC_011144_1_3649523_3651433, NC_011144_1_1883576_1882701, NC_011144_1_1461261_1462418, NC_011144_1_1885801_1884668, NC_011144_1_2678619_2677510, NC_011144_1_2740088_2738955, NC_011144_1_2898465_2897332, NC_011144_1_392326_391217, NC_011144_1_984620_985723

Subsystem: L-glutamate degradation V (via hydroxyglutarate)